Glycine, serine and threonine metabolism in Adlercreutzia equolifaciens DSM 19450
Subsystem of KBase model GCF_000478885.1, a genome-scale metabolic model of Adlercreutzia equolifaciens DSM 19450. It holds 15 reactions and 13 genes.
The model file names no subsystems; reactions are grouped by the subsystem or pathway that their identifiers have in BiGG, VMH, KEGG or MetaCyc, so a group may be only a fragment of its pathway.

- ATP + L-Aspartate ⇌ ADP + 4-Phospho-L-aspartate in the cytosol. ATP:L-aspartate 4-phosphotransferase (EC 2.7.2.4), encoded by AEQU_RS07760.
- NADPH + H+ + 4-Phospho-L-aspartate → NADP + Phosphate + L-Aspartate4-semialdehyde in the cytosol. L-Aspartate-4-semialdehyde:NADP+ oxidoreductase (phosphorylating) (EC 1.2.1.11), encoded by AEQU_RS07755.
- NAD + L-Homoserine ⇌ NADH + H+ + L-Aspartate4-semialdehyde in the cytosol. L-Homoserine:NAD+ oxidoreductase (EC 1.1.1.3), encoded by AEQU_RS10055.
- NADP + L-Homoserine ⇌ NADPH + H+ + L-Aspartate4-semialdehyde in the cytosol. L-Homoserine:NADP+ oxidoreductase (EC 1.1.1.3), encoded by AEQU_RS10055.
- ATP + L-Homoserine ⇌ ADP + H+ + O-Phospho-L-homoserine in the cytosol. ATP:L-homoserine O-phosphotransferase (EC 2.7.1.39), encoded by thrH [AEQU_RS02205].
- H2O + O-Phospho-L-homoserine → Phosphate + L-Threonine in the cytosol. O-phospho-L-homoserine phosphate-lyase (adding water;L-threonine-forming) (EC 4.2.3.1, 4.2.99.2), encoded by thrC [AEQU_RS09210].
- L-Threonine ⇌ Glycine + Acetaldehyde in the cytosol. L-threonine acetaldehyde-lyase (glycine-forming) (EC 4.1.2.5), encoded by AEQU_RS10725.
- H2O + Glycine + 5-10-Methylenetetrahydrofolate ⇌ L-Serine + Tetrahydrofolate in the cytosol. 5,10-Methylenetetrahydrofolate:glycine hydroxymethyltransferase (EC 2.1.2.1), encoded by glyA [AEQU_RS03710].
- L-Serine → NH3 + Pyruvate in the cytosol. L-serine ammonia-lyase (EC 4.2.1.13, 4.3.1.17, 4.3.1.19), encoded by sdaAA [AEQU_RS07710].
- L-Serine + Indoleglycerol phosphate → H2O + L-Tryptophan + Glyceraldehyde3-phosphate in the cytosol. L-serine hydro-lyase [adding 1-C-(indol-3-yl)glycerol 3-phosphate; L-tryptophan and glyceraldehyde-3-phosphate-forming] (EC 4.2.1.20), no gene assigned.
- Glycine + H+ + Succinyl-CoA → CoA + CO2 + 5-Aminolevulinate in the cytosol. Succinyl-CoA:glycine C-succinyl-transferase(decarboxylating) (EC 2.3.1.37), no gene assigned.
- L-Threonine → NH3 + 2-Oxobutyrate in the cytosol. L-threonine ammonia-lyase (2-oxobutanoate-forming) (EC 4.3.1.19), no gene assigned.
- H2O + phosphoserine → Phosphate + L-Serine in the cytosol. O-phospho-L-serine phosphohydrolase (EC 3.1.3.3), encoded by AEQU_RS06355.
- NAD + 3-Phosphoglycerate ⇌ NADH + H+ + 3-Phosphonooxypyruvate in the cytosol. 3-Phospho-D-glycerate:NAD+ 2-oxidoreductase (EC 1.1.1.95), encoded by serA [AEQU_RS04715] and AEQU_RS09485 and AEQU_RS02785.
- 2-Oxoglutarate + phosphoserine ⇌ L-Glutamate + 3-Phosphonooxypyruvate in the cytosol. 3-Phosphoserine:2-oxoglutarate aminotransferase (EC 2.6.1.52), encoded by serC [AEQU_RS04710].

Genes: sdaAA, AEQU_RS07760, glyA, AEQU_RS10055, AEQU_RS07755, thrH, AEQU_RS06355, thrC, serA, AEQU_RS09485, AEQU_RS02785, AEQU_RS10725, serC